UDP-alpha-D-galactose biosynthesis in an organism or community that the file does not name
Subsystem of filtered-Reactions.tbl (DriesClose/Validation-PaRMMoSaHN), a genome-scale metabolic model of an organism or community that the file does not name. It holds 3 reactions and 1 gene.

reaction | equation | compartment | EC | gene rule | PMID
UDPglucose 4-epimerase | UDP-glucose <-> UDP-galactose | cytosol | 5.1.3.2 | KMAKEL_04515 | -
UDP-N-acetyl-D-glucosamine 4-epimerase | UDP-N-acetylglucosamine <-> UDP-N-acetyl-D-galactosamine | cytosol | 5.1.3.7 | KMAKEL_04515 | -
dTDPglucose 4-epimerase | dTDPglucose <-> dTDP-galactose | cytosol | 5.1.3.2 | KMAKEL_04515 | -